SRR9220210.asm1 (Gibbons-Lab/2021_microbiome_course_data): Purine and Pyrimidine Biosynthesis
Organism: an organism or community that the file does not name
29 reactions and 33 genes.
The model file names no subsystems; reactions are grouped by the subsystem or pathway that their identifiers have in BiGG, VMH, KEGG or MetaCyc, so a group may be only a fragment of its pathway.

- 5-amino-1-(5-phospho-D-ribosyl)imidazole-4-carboxylate <-> 5-phosphoribosyl-5-carboxyaminoimidazole in the cytosol. Phosphoribosylaminoimidazole carboxylase (mutase rxn) (EC 5.4.99.18), encoded by k141_178_29 or k141_178_33.
- L-Aspartate + Carbamoyl phosphate -> N-Carbamoyl-L-aspartate + H+ + Phosphate in the cytosol. Aspartate carbamoyltransferase (EC 2.1.3.2), encoded by k141_149_10 or k141_149_11 or k141_149_8 or (k141_149_10 and k141_149_11).
- (S)-Dihydroorotate + H2O <-> N-Carbamoyl-L-aspartate + H+ in the cytosol. Dihydroorotase (EC 3.5.2.3), encoded by k141_149_10 or k141_149_11 or k141_27_20.
- ATP + L-Glutamine + H2O + UTP -> ADP + CTP + L-Glutamate + 2 H+ + Phosphate in the cytosol. CTP synthase (glutamine) (EC 6.3.4.2), encoded by k141_230_19.
- (S)-Dihydroorotate + Ubiquinone-8 -> Orotate + Ubiquinol-8 in the cytosol. Dihydoorotic acid dehydrogenase (quinone8), encoded by k141_149_6 or k141_149_7 or (k141_149_6 and k141_149_7).
- Orotidine 5'-phosphate + Diphosphate <-> Orotate + 5-Phospho-alpha-D-ribose 1-diphosphate in the cytosol. Orotate phosphoribosyltransferase (EC 2.4.2.10), encoded by k141_149_4.
- L-Glutamine + H2O + 5-Phospho-alpha-D-ribose 1-diphosphate -> L-Glutamate + Diphosphate + 5-Phospho-beta-D-ribosylamine in the cytosol. Glutamine phosphoribosyldiphosphate amidotransferase (EC 2.4.2.14), encoded by k141_178_37.
- ATP + Glycine + 5-Phospho-beta-D-ribosylamine <-> ADP + N1-(5-Phospho-D-ribosyl)glycinamide + H+ + Phosphate in the cytosol. Phosphoribosylglycinamide synthase (EC 6.3.4.13), encoded by k141_178_38 or k141_178_41.
- 10-Formyltetrahydrofolate + N1-(5-Phospho-D-ribosyl)glycinamide <-> N2-Formyl-N1-(5-phospho-D-ribosyl)glycinamide + H+ + 5,6,7,8-Tetrahydrofolate in the cytosol. Phosphoribosylglycinamide formyltransferase (EC 2.1.2.2), encoded by k141_178_39 or k141_178_41.
- ATP + N2-Formyl-N1-(5-phospho-D-ribosyl)glycinamide + L-Glutamine + H2O -> ADP + 2-(Formamido)-N1-(5-phospho-D-ribosyl)acetamidine + L-Glutamate + 2 H+ + Phosphate in the cytosol. Phosphoribosylformylglycinamidine synthase (EC 6.3.5.3), encoded by k141_178_35 or k141_178_36 or (k141_178_35 and k141_178_36).
- ATP + 2-(Formamido)-N1-(5-phospho-D-ribosyl)acetamidine -> ADP + 5-amino-1-(5-phospho-D-ribosyl)imidazole + H+ + Phosphate in the cytosol. Phosphoribosylaminoimidazole synthase (EC 6.3.3.1), encoded by k141_178_38 or k141_178_41.
- 5-amino-1-(5-phospho-D-ribosyl)imidazole + ATP + Bicarbonate -> 5-phosphoribosyl-5-carboxyaminoimidazole + ADP + H+ + Phosphate in the cytosol. Phosphoribosylaminoimidazole carboxylase (EC 6.3.4.18), encoded by k141_178_29 or k141_178_30 or k141_178_33.
- 10-Formyltetrahydrofolate + 5-Amino-1-(5-Phospho-D-ribosyl)imidazole-4-carboxamide <-> 5-Formamido-1-(5-phospho-D-ribosyl)imidazole-4-carboxamide + 5,6,7,8-Tetrahydrofolate in the cytosol. Phosphoribosylaminoimidazolecarboxamide formyltransferase (EC 2.1.2.3), encoded by k141_178_40.
- H2O + IMP <-> 5-Formamido-1-(5-phospho-D-ribosyl)imidazole-4-carboxamide in the cytosol. IMP cyclohydrolase (EC 2.1.2.3, 3.5.4.10), encoded by k141_178_40.
- ATP + Formate + N1-(5-Phospho-D-ribosyl)glycinamide -> ADP + N2-Formyl-N1-(5-phospho-D-ribosyl)glycinamide + H+ + Phosphate in the cytosol. GAR transformylase-T (EC 2.1.2.-), encoded by k141_178_30 or k141_178_39.
- (S)-Dihydroorotate + Menaquinone 8 -> Menaquinol 8 + Orotate in the cytosol. Dihydroorotic acid (menaquinone-8), encoded by k141_149_6 or (k141_149_6 and k141_149_7).
- (S)-Dihydroorotate + O2 -> Hydrogen peroxide + Orotate in the cytosol. Dihydoorotic acid dehydrogenase  irreversible (EC 1.3.99.11), encoded by k141_200_39 or (k141_149_6 and k141_149_7).
- H+ + Orotidine 5'-phosphate -> CO2 + UMP in the cytosol. Orotidine-5'-phosphate decarboxylase (EC 4.1.1.23), encoded by k141_149_4 or k141_149_5.
- 5-amino-1-(5-phospho-D-ribosyl)imidazole-4-carboxylate + L-Aspartate + ATP -> (S)-2-[5-Amino-1-(5-phospho-D-ribosyl)imidazole-4-carboxamido]succinate + ADP + H+ + Phosphate in the cytosol. Phosphoribosylaminoimidazolesuccinocarboxamide synthase (EC 6.3.2.6), encoded by k141_178_33.
- (S)-2-[5-Amino-1-(5-phospho-D-ribosyl)imidazole-4-carboxamido]succinate <-> 5-Amino-1-(5-Phospho-D-ribosyl)imidazole-4-carboxamide + Fumarate in the cytosol. Adenylosuccinate lyase (EC 4.3.2.2), encoded by k141_178_31.
- N6-(1,2-Dicarboxyethyl)-AMP <-> AMP + Fumarate in the cytosol. Adenylsuccinate lyase (EC 4.3.2.2), encoded by k141_178_31.
- (S)-Dihydroorotate + Fumarate -> Orotate + Succinate in the cytosol. Fumarate dependent DHORD (EC 1.3.98.1), encoded by k141_200_39.
- Alpha-D-Ribose 5-phosphate + Uracil <-> H2O + Pseudouridine 5 phosphate in the cytosol. YUMP synthetase, encoded by k141_106_17 or k141_215_9 or k141_229_40 or (k141_114_10 and k141_149_14 and k141_179_58).
- L-Aspartate + GTP + IMP -> N6-(1,2-Dicarboxyethyl)-AMP + GDP + 2 H+ + Phosphate in the cytosol. Adenylosuccinate synthase (EC 6.3.4.4), encoded by k141_138_8.
- DATP + GMP <-> DADP + GDP in the cytosol. Guanylate kinase  GMPdATP (EC 2.7.4.8), encoded by k141_200_33 or k141_86_28.
- GMP + 2 H+ + NADPH -> IMP + NADP+ + Ammonium in the cytosol. GMP reductase (EC 1.7.1.7), encoded by k141_178_45.
- H2O + IMP + NAD+ -> H+ + NADH + Xanthosine 5'-phosphate in the cytosol. IMP dehydrogenase (EC 1.1.1.205), encoded by k141_218_27.
- ATP + Ammonium + Xanthosine 5'-phosphate -> AMP + GMP + 2 H+ + Diphosphate in the cytosol. GMP synthase (EC 6.3.5.2), encoded by k141_220_27.
- ATP + L-Glutamine + H2O + Xanthosine 5'-phosphate -> AMP + L-Glutamate + GMP + 2 H+ + Diphosphate in the cytosol. GMP synthase (EC 6.3.5.2), encoded by k141_220_27.